AGORA2 Streptococcus pneumoniae GA07914: Glutathione metabolism
Organism: Streptococcus pneumoniae GA07914
5 reactions and 3 genes.

- L-cysteinylglycine + H2O -> L-cysteine + Glycine in the cytosol. Alanyl Aminopeptidase (Cys-Gly) (EC 3.4.11.1, 3.4.11.2, 3.4.11.23, 3.4.13.-, 3.4.13.18), encoded by CN50_RS07855 or CN50_RS03875. Rhea 28786; KEGG R00899; MetaNetX MNXR95828.
- ATP + L-cysteine + L-glutamate -> ADP + gamma-L-Glutamyl-L-cysteine + H+ + phosphate in the cytosol. Gamma-Glutamylcysteine Synthetase (EC 6.3.2.2), no gene assigned. Rhea 13288; KEGG R00894; MetaNetX MNXR100074.
- ATP + gamma-L-Glutamyl-L-cysteine + Glycine -> ADP + Reduced glutathione + H+ + phosphate in the cytosol. Glutathione Synthetase (EC 6.3.2.3), no gene assigned. Rhea 13560; KEGG R00497; MetaNetX MNXR100450.
- 2 Reduced glutathione + NADP+ <-> Oxidized glutathione + H+ + NADPH in the cytosol. glutathione disulfide reductase (EC 1.8.1.7), encoded by CN50_RS06400. MetaNetX MNXR2826.
- L-cysteinylglycine + L-glutamate -> Reduced glutathione + H2O in the cytosol. Gamma-glutamyltransferase (EC 2.3.2.2), no gene assigned. MetaNetX MNXR31648.

Genes: CN50_RS07855, CN50_RS03875, CN50_RS06400